AGORA2 Streptococcus sp HPH0090: Ubiquinone and other terpenoid-quinone biosynthesis
Organism: Streptococcus sp HPH0090
13 reactions.

- chorismate → 4-hydroxybenzoate + Pyruvate in the cytosol. Chorismate pyruvate lyase (EC 4.1.3.40), no gene assigned.
- 4-hydroxybenzoate + all-trans-Octaprenyl diphosphate → 3-Octaprenyl-4-hydroxybenzoate + Diphosphate in the cytosol. Hydroxybenzoate octaprenyltransferase (EC 2.5.1.39), no gene assigned.
- 3-Octaprenyl-4-hydroxybenzoate + H+ → 2-Octaprenylphenol + CO2 in the cytosol. Octaprenyl-hydroxybenzoate decarboxylase (EC 4.1.1.-), no gene assigned.
- 2-Octaprenylphenol + 2 ATP + 3 H2O + NAD+ → 2-Octaprenyl-6-hydroxyphenol + 2 ADP + 3 H+ + NADH + 2 phosphate in the cytosol. 2-Octaprenylphenol hydroxylase (anaerobic), no gene assigned.
- 2-Octaprenyl-6-hydroxyphenol + S-Adenosyl-L-methionine → 2-Octaprenyl-6-methoxyphenol + S-Adenosyl-L-homocysteine + H+ in the cytosol. 2-octaprenyl-6-hydroxyphenol methylase (EC 2.1.1.222, 2.1.1.64), no gene assigned.
- 2-Octaprenyl-6-methoxyphenol + 2 ATP + 3 H2O + NAD+ → 2-Octaprenyl-6-methoxy-1,4-benzoquinol + 2 ADP + 3 H+ + NADH + 2 phosphate in the cytosol. 2-octaprenyl-6-methoxyphenol hydroxylase (anaerobic) (EC 1.14.13.-), no gene assigned.
- 2-Octaprenyl-6-methoxy-1,4-benzoquinol + S-Adenosyl-L-methionine → 2-Octaprenyl-3-methyl-6-methoxy- 1,4-benzoquinol + S-Adenosyl-L-homocysteine + H+ in the cytosol. 2-Octaprenyl-6-methoxy-benzoquinol methylase (EC 2.1.1.201), no gene assigned.
- 2-Octaprenyl-3-methyl-6-methoxy- 1,4-benzoquinol + 2 ATP + 3 H2O + NAD+ → 2-Octaprenyl-3-methyl-5-hydroxy-6-methoxy-1,4-benzoquinol + 2 ADP + 3 H+ + NADH + 2 phosphate in the cytosol. 2-Octaprenyl-3-methyl-6-methoxy-1,4-benzoquinol hydroxylase (anaerobic) (EC 1.14.13.-), no gene assigned.
- 2-Octaprenyl-3-methyl-5-hydroxy-6-methoxy-1,4-benzoquinol + S-Adenosyl-L-methionine → S-Adenosyl-L-homocysteine + H+ + Ubiquinol-8 in the cytosol. 3-Dimethylubiquinonol 3-methyltransferase (EC 2.1.1.64), no gene assigned.
- S-Adenosyl-L-homocysteine + H+ + Menaquinone 7 → 2-Demethylmenaquinone 7 + S-Adenosyl-L-methionine in the cytosol. S-adenosylmethione:2-demthylmenaquinone methyltransferase (menaquinone 7), reversed (EC 2.1.1.163), no gene assigned.
- 2-Demethylmenaquinone 7 + CO2 + NADH + Diphosphate → 1,4-Dihydroxy-2-naphthoate + all-trans-Heptaprenyl diphosphate + NAD+ in the cytosol. 1,4-dihydroxy-2-naphthoate polyprenyltransferase (EC 2.5.1.74), no gene assigned.
- 1,4-Dihydroxy-2-naphthoate + H+ + all-trans-Octaprenyl diphosphate → 2-Demethylmenaquinol 8 + CO2 + Diphosphate in the cytosol. 1,4-dihydroxy-2-naphthoate octaprenyltransferase (EC 2.5.1.74), no gene assigned.
- 2-Demethylmenaquinone 8 + S-Adenosyl-L-methionine → S-Adenosyl-L-homocysteine + H+ + Menaquinone 8 in the cytosol. S-adenosylmethione:2-demthylmenaquinone methyltransferase (menaquinone 8), no gene assigned.